Transport [c, ce] in Saccharomyces cerevisiae S288C
Subsystem of The Consensus Genome-Scale Metabolic Model of Yeast (hongzhonglu/digital_cell_course), a genome-scale metabolic model of Saccharomyces cerevisiae S288C. It holds 34 reactions and 10 genes.

- ergosterol [cell envelope] <-> ergosterol [cytoplasm]. ergosterol transport, encoded by PDR11 or AUS1. PMID 17434796.
- fecosterol [cell envelope] <-> fecosterol [cytoplasm]. fecosterol transport, encoded by PDR11 or AUS1. PMID 17434796.
- (1->3)-beta-D-glucan [cell envelope] <-> (1->3)-beta-D-glucan [cytoplasm]. (1->3)-beta-D-glucan transport, no gene assigned.
- choline [cell envelope] <-> choline [cytoplasm]. choline transport, encoded by HNM1 or PNS1.
- zymosterol [cell envelope] <-> zymosterol [cytoplasm]. zymosterol transport, encoded by PDR11 or AUS1.
- ATP [cytoplasm] <-> ATP [cell envelope]. ATP transport, cytoplasm-cell envelope, no gene assigned.
- ADP [cytoplasm] <-> ADP [cell envelope]. ADP transport, cytoplasm-cell envelope, no gene assigned.
- H+ [cytoplasm] <-> H+ [cell envelope]. H+ transport, cytoplasm-cell envelope, no gene assigned.
- H2O [cytoplasm] <-> H2O [cell envelope]. H2O transport, cytoplasm-cell envelope, encoded by AQY2 or YLL053C or AQY1.
- phosphate [cytoplasm] <-> phosphate [cell envelope]. phosphate transport, cytoplasm-cell envelope, encoded by PHO87 or PHO90 or PHO84.
- palmitate [cell envelope] <-> palmitate [cytoplasm]. palmitate transport, cell envelope-cytoplasm, no gene assigned.
- palmitoleate [cell envelope] <-> palmitoleate [cytoplasm]. palmitoleate transport, cell envelope-cytoplasm, no gene assigned.
- stearate [cell envelope] <-> stearate [cytoplasm]. stearate transport, cell envelope-cytoplasm, no gene assigned.
- oleate [cell envelope] <-> oleate [cytoplasm]. oleate transport, cell envelope-cytoplasm, no gene assigned.
- icosanoyl-CoA [cell envelope] <-> icosanoyl-CoA [cytoplasm]. icosanoyl-CoA transport, cell envelope-cytoplasm, no gene assigned.
- docosanoyl-CoA [cell envelope] <-> docosanoyl-CoA [cytoplasm]. docosanoyl-CoA transport, cell envelope-cytoplasm, no gene assigned.
- tetracosanoyl-CoA [cell envelope] <-> tetracosanoyl-CoA [cytoplasm]. tetracosanoyl-CoA transport, cell envelope-cytoplasm, no gene assigned.
- hexacosanoyl-CoA [cell envelope] <-> hexacosanoyl-CoA [cytoplasm]. hexacosanoyl-CoA transport, cell envelope-cytoplasm, no gene assigned.
- 1-phosphatidyl-1D-myo-inositol 4,5-bisphosphate (1-16:0, 2-16:1) [cell envelope] <-> 1-phosphatidyl-1D-myo-inositol 4,5-bisphosphate (1-16:0, 2-16:1) [cytoplasm]. 1-phosphatidyl-1D-myo-inositol 4,5-bisphosphate (1-16:0, 2-16:1) transport, cell envelope-cytoplasm, no gene assigned.
- 1-phosphatidyl-1D-myo-inositol 4,5-bisphosphate (1-16:1, 2-16:1) [cell envelope] <-> 1-phosphatidyl-1D-myo-inositol 4,5-bisphosphate (1-16:1, 2-16:1) [cytoplasm]. 1-phosphatidyl-1D-myo-inositol 4,5-bisphosphate (1-16:1, 2-16:1) transport, cell envelope-cytoplasm, no gene assigned.
- 1-phosphatidyl-1D-myo-inositol 4,5-bisphosphate (1-18:0, 2-16:1) [cell envelope] <-> 1-phosphatidyl-1D-myo-inositol 4,5-bisphosphate (1-18:0, 2-16:1) [cytoplasm]. 1-phosphatidyl-1D-myo-inositol 4,5-bisphosphate (1-18:0, 2-16:1) transport, cell envelope-cytoplasm, no gene assigned.
- 1-phosphatidyl-1D-myo-inositol 4,5-bisphosphate (1-18:1, 2-16:1) [cell envelope] <-> 1-phosphatidyl-1D-myo-inositol 4,5-bisphosphate (1-18:1, 2-16:1) [cytoplasm]. 1-phosphatidyl-1D-myo-inositol 4,5-bisphosphate (1-18:1, 2-16:1) transport, cell envelope-cytoplasm, no gene assigned.
- 1-phosphatidyl-1D-myo-inositol 4,5-bisphosphate (1-16:0, 2-18:1) [cell envelope] <-> 1-phosphatidyl-1D-myo-inositol 4,5-bisphosphate (1-16:0, 2-18:1) [cytoplasm]. 1-phosphatidyl-1D-myo-inositol 4,5-bisphosphate (1-16:0, 2-18:1) transport, cell envelope-cytoplasm, no gene assigned.
- 1-phosphatidyl-1D-myo-inositol 4,5-bisphosphate (1-16:1, 2-18:1) [cell envelope] <-> 1-phosphatidyl-1D-myo-inositol 4,5-bisphosphate (1-16:1, 2-18:1) [cytoplasm]. 1-phosphatidyl-1D-myo-inositol 4,5-bisphosphate (1-16:1, 2-18:1) transport, cell envelope-cytoplasm, no gene assigned.
- 1-phosphatidyl-1D-myo-inositol 4,5-bisphosphate (1-18:0, 2-18:1) [cell envelope] <-> 1-phosphatidyl-1D-myo-inositol 4,5-bisphosphate (1-18:0, 2-18:1) [cytoplasm]. 1-phosphatidyl-1D-myo-inositol 4,5-bisphosphate (1-18:0, 2-18:1) transport, cell envelope-cytoplasm, no gene assigned.
- 1-phosphatidyl-1D-myo-inositol 4,5-bisphosphate (1-18:1, 2-18:1) [cell envelope] <-> 1-phosphatidyl-1D-myo-inositol 4,5-bisphosphate (1-18:1, 2-18:1) [cytoplasm]. 1-phosphatidyl-1D-myo-inositol 4,5-bisphosphate (1-18:1, 2-18:1) transport, cell envelope-cytoplasm, no gene assigned.
- 1-phosphatidyl-1D-myo-inositol 4-phosphate (1-16:0, 2-16:1) [cell envelope] <-> 1-phosphatidyl-1D-myo-inositol 4-phosphate (1-16:0, 2-16:1) [cytoplasm]. 1-phosphatidyl-1D-myo-inositol 4-phosphate (1-16:0, 2-16:1) transport, cell envelope-cytoplasm, no gene assigned.
- 1-phosphatidyl-1D-myo-inositol 4-phosphate (1-16:1, 2-16:1) [cell envelope] <-> 1-phosphatidyl-1D-myo-inositol 4-phosphate (1-16:1, 2-16:1) [cytoplasm]. 1-phosphatidyl-1D-myo-inositol 4-phosphate (1-16:1, 2-16:1) transport, cell envelope-cytoplasm, no gene assigned.
- 1-phosphatidyl-1D-myo-inositol 4-phosphate (1-18:0, 2-16:1) [cell envelope] <-> 1-phosphatidyl-1D-myo-inositol 4-phosphate (1-18:0, 2-16:1) [cytoplasm]. 1-phosphatidyl-1D-myo-inositol 4-phosphate (1-18:0, 2-16:1) transport, cell envelope-cytoplasm, no gene assigned.
- 1-phosphatidyl-1D-myo-inositol 4-phosphate (1-18:1, 2-16:1) [cell envelope] <-> 1-phosphatidyl-1D-myo-inositol 4-phosphate (1-18:1, 2-16:1) [cytoplasm]. 1-phosphatidyl-1D-myo-inositol 4-phosphate (1-18:1, 2-16:1) transport, cell envelope-cytoplasm, no gene assigned.
- 1-phosphatidyl-1D-myo-inositol 4-phosphate (1-16:0, 2-18:1) [cell envelope] <-> 1-phosphatidyl-1D-myo-inositol 4-phosphate (1-16:0, 2-18:1) [cytoplasm]. 1-phosphatidyl-1D-myo-inositol 4-phosphate (1-16:0, 2-18:1) transport, cell envelope-cytoplasm, no gene assigned.
- 1-phosphatidyl-1D-myo-inositol 4-phosphate (1-16:1, 2-18:1) [cell envelope] <-> 1-phosphatidyl-1D-myo-inositol 4-phosphate (1-16:1, 2-18:1) [cytoplasm]. 1-phosphatidyl-1D-myo-inositol 4-phosphate (1-16:1, 2-18:1) transport, cell envelope-cytoplasm, no gene assigned.
- 1-phosphatidyl-1D-myo-inositol 4-phosphate (1-18:0, 2-18:1) [cell envelope] <-> 1-phosphatidyl-1D-myo-inositol 4-phosphate (1-18:0, 2-18:1) [cytoplasm]. 1-phosphatidyl-1D-myo-inositol 4-phosphate (1-18:0, 2-18:1) transport, cell envelope-cytoplasm, no gene assigned.
- 1-phosphatidyl-1D-myo-inositol 4-phosphate (1-18:1, 2-18:1) [cell envelope] <-> 1-phosphatidyl-1D-myo-inositol 4-phosphate (1-18:1, 2-18:1) [cytoplasm]. 1-phosphatidyl-1D-myo-inositol 4-phosphate (1-18:1, 2-18:1) transport, cell envelope-cytoplasm, no gene assigned.